# Galactose metabolism - Streptococcus suis GZ1 (serotype 2)
KEGG pathway ssw00052
Organism: Streptococcus suis GZ1 (serotype 2) (Prokaryotes > Bacteria > Bacilli > Streptococcus)
The steps and any description are KEGG's general ones. This genome's genes are matched to them by orthology.
Class: Metabolism > Carbohydrate metabolism

## Galactose degradation, Leloir pathway, galactose => alpha-D-glucose-1P (module M00632, complete in this genome)
(1) D-Galactose <=> alpha-D-Galactose (R10619, EC 5.1.3.3). Catalysed by aldose 1-epimerase: SSGZ1_0404.
(2) alpha-D-Galactose => alpha-D-Galactose 1-phosphate. ATP + alpha-D-Galactose <=> ADP + alpha-D-Galactose 1-phosphate (R01092, EC 2.7.1.6). Catalysed by galactokinase: SSGZ1_0326.
(3) alpha-D-Galactose 1-phosphate + UDP-glucose <=> UDP-alpha-D-galactose + D-Glucose 1-phosphate. UDP-glucose + alpha-D-Galactose 1-phosphate <=> D-Glucose 1-phosphate + UDP-alpha-D-galactose (R00955, EC 2.7.7.12). Catalysed by UDPglucose--hexose-1-phosphate uridylyltransferase: SSGZ1_0327.
(4) UDP-alpha-D-galactose <=> UDP-glucose. UDP-glucose <=> UDP-alpha-D-galactose (R00291, EC 5.1.3.2). Catalysed by UDP-glucose 4-epimerase: SSGZ1_1271.

## Further reactions
UDP-alpha-D-galactose <=> UDP-alpha-D-galactofuranose (R00505, EC 5.4.99.9). Catalysed by UDP-galactopyranose mutase: SSGZ1_0598.
D-Tagatose 6-phosphate <=> D-Tagatose 1,6-bisphosphate. D-Tagatose 6-phosphate + ATP <=> D-Tagatose 1,6-bisphosphate + ADP (R03236, EC 2.7.1.11, 2.7.1.144). Catalysed by 6-phosphofructokinase 1: SSGZ1_0534; tagatose 6-phosphate kinase: SSGZ1_0920.
D-Tagatose 1,6-bisphosphate <=> Glycerone phosphate + D-Glyceraldehyde 3-phosphate (R01069, EC 4.1.2.40). Catalysed by tagatose 1,6-diphosphate aldolase: SSGZ1_0919, SSGZ1_1113.
D-Tagatose 6-phosphate <=> D-Tagatose 1,6-bisphosphate. CTP + D-Tagatose 6-phosphate <=> CDP + D-Tagatose 1,6-bisphosphate (R03237, EC 2.7.1.11). Catalysed by 6-phosphofructokinase 1: SSGZ1_0534.
D-Tagatose 6-phosphate <=> D-Tagatose 1,6-bisphosphate. UTP + D-Tagatose 6-phosphate <=> UDP + D-Tagatose 1,6-bisphosphate (R03238, EC 2.7.1.11). Catalysed by 6-phosphofructokinase 1: SSGZ1_0534.
D-Tagatose 6-phosphate <=> D-Tagatose 1,6-bisphosphate. ITP + D-Tagatose 6-phosphate <=> IDP + D-Tagatose 1,6-bisphosphate (R03239, EC 2.7.1.11). Catalysed by 6-phosphofructokinase 1: SSGZ1_0534.
alpha-D-Glucose <=> alpha-D-Glucose 6-phosphate. ATP + alpha-D-Glucose <=> ADP + alpha-D-Glucose 6-phosphate (R01786, EC 2.7.1.2). Catalysed by glucokinase: SSGZ1_0812.
Lactose => Lactose 6'-phosphate. Protein N(pi)-phospho-L-histidine + Lactose <=> Protein histidine + Lactose 6'-phosphate (R04393, EC 2.7.1.207). Catalysed by lactose PTS system EIIA component: SSGZ1_0917; lactose PTS system EIICB component: SSGZ1_0916.
Lactose 6'-phosphate => D-Galactose 6-phosphate. Lactose 6'-phosphate + H2O <=> beta-D-Glucose + D-Galactose 6-phosphate (R03256, EC 3.2.1.85). Catalysed by 6-phospho-beta-galactosidase: SSGZ1_0915.
D-Galactose 6-phosphate <=> D-Tagatose 6-phosphate (R03240, EC 5.3.1.26). Catalysed by galactose-6-phosphate isomerase: SSGZ1_0922, SSGZ1_0923.
Galactan => D-Galactose. Galactan + H2O <=> D-Galactose + Galactan (R01105, EC 3.2.1.23). Catalysed by beta-galactosidase: SSGZ1_0399.
alpha-D-Galactosyl-(1->3)-1D-myo-inositol <=> D-Galactose + myo-Inositol. alpha-D-Galactosyl-(1->3)-1D-myo-inositol + H2O <=> myo-Inositol + D-Galactose (R01194, EC 3.2.1.22). Catalysed by alpha-galactosidase: SSGZ1_0159, SSGZ1_1390.
Raffinose => Sucrose. Raffinose + H2O <=> D-Galactose + Sucrose (R01103, EC 3.2.1.22). Catalysed by alpha-galactosidase: SSGZ1_0159, SSGZ1_1390.
Sucrose => D-Glucose + D-Fructose. Sucrose + H2O <=> D-Fructose + D-Glucose (R00801, EC 3.2.1.26). Catalysed by beta-fructofuranosidase: SSGZ1_1186, SSGZ1_1639.
Raffinose => Melibiose. Raffinose + H2O <=> Melibiose + D-Fructose (R02410, EC 3.2.1.26). Catalysed by beta-fructofuranosidase: SSGZ1_1186, SSGZ1_1639.
Melibiose => D-Galactose + D-Glucose. Melibiose + H2O <=> D-Galactose + D-Glucose (R01101, EC 3.2.1.22). Catalysed by alpha-galactosidase: SSGZ1_0159, SSGZ1_1390.
Stachyose => D-Galactose + Raffinose. Stachyose + H2O <=> Raffinose + D-Galactose (R03634, EC 3.2.1.22). Catalysed by alpha-galactosidase: SSGZ1_0159, SSGZ1_1390.
Stachyose => D-Gal alpha 1->6D-Gal alpha 1->6D-Glucose. Stachyose + H2O <=> D-Gal alpha 1->6D-Gal alpha 1->6D-Glucose + D-Fructose (R03635, EC 3.2.1.26). Catalysed by beta-fructofuranosidase: SSGZ1_1186, SSGZ1_1639.
D-Gal alpha 1->6D-Gal alpha 1->6D-Glucose => Melibiose + D-Galactose. D-Gal alpha 1->6D-Gal alpha 1->6D-Glucose + H2O <=> D-Galactose + Melibiose (R05549, EC 3.2.1.22). Catalysed by alpha-galactosidase: SSGZ1_0159, SSGZ1_1390.
D-Glucose 1-phosphate <=> UDP-glucose. UTP + D-Glucose 1-phosphate <=> Diphosphate + UDP-glucose (R00289, EC 2.7.7.9). Catalysed by UTP--glucose-1-phosphate uridylyltransferase: SSGZ1_1852.
D-Glucose 1-phosphate <=> alpha-D-Glucose 6-phosphate (R00959, EC 5.4.2.2). Catalysed by phosphoglucomutase: SSGZ1_0675.
3-beta-D-Galactosyl-sn-glycerol <=> Glycerol + D-Galactose. 3-beta-D-Galactosyl-sn-glycerol + H2O <=> D-Galactose + Glycerol (R01104, EC 3.2.1.22). Catalysed by alpha-galactosidase: SSGZ1_0159, SSGZ1_1390.
Epimelibiose <=> D-Mannose + D-Galactose. Epimelibiose + H2O <=> D-Mannose + D-Galactose (R01329, EC 3.2.1.22). Catalysed by alpha-galactosidase: SSGZ1_0159, SSGZ1_1390.
Melibiitol <=> D-Sorbitol + D-Galactose. Melibiitol + H2O <=> D-Sorbitol + D-Galactose (R02926, EC 3.2.1.22). Catalysed by alpha-galactosidase: SSGZ1_0159, SSGZ1_1390.
N-Acetyl-D-galactosamine => N-Acetyl-D-galactosamine 6-phosphate. N-Acetyl-D-galactosamine + Protein N(pi)-phospho-L-histidine <=> N-Acetyl-D-galactosamine 6-phosphate + Protein histidine (R08366, EC 2.7.1.-). Catalysed by N-acetylgalactosamine PTS system EIIA component: SSGZ1_1077; N-acetylgalactosamine PTS system EIIB component: SSGZ1_1075; N-acetylgalactosamine PTS system EIIC component: SSGZ1_1074; N-acetylgalactosamine PTS system EIID component: SSGZ1_1073.
D-Galactosamine 6-phosphate => D-Tagatose 6-phosphate. D-Galactosamine 6-phosphate + H2O <=> D-Tagatose 6-phosphate + Ammonia (R08365, EC 3.5.99.-). Catalysed by D-galactosamine 6-phosphate deaminase/isomerase: SSGZ1_0181.
D-Galactosamine => D-Galactosamine 6-phosphate. D-Galactosamine + Protein N(pi)-phospho-L-histidine <=> D-Galactosamine 6-phosphate + Protein histidine (R08367, EC 2.7.1.-). Catalysed by N-acetylgalactosamine PTS system EIIA component: SSGZ1_1077.

## Modules complete in this genome
Galactose degradation, Leloir pathway, galactose => alpha-D-glucose-1P (M00632)
UDP-Gal biosynthesis, Gal => UDP-Gal (M00554)
UDP-Galf biosynthesis, UDP-Glc => UDP-Galf (M01004)
